A KEGG organism pathway
Organism: Leishmania sp. Ghana 2012 LV757 (Eukaryotes > Protists > Euglenozoa > Kinetoplasts)
The steps and any description are KEGG's general ones. This genome's genes are matched to them by orthology.

Genes:
- GH5_07262 (94182519): oligopeptidase B [K01354; EC 3.4.21.83]
- GH5_05161 (94180563): thimet oligopeptidase [K01392; EC 3.4.24.15]
- GH5_01545 (94177132): leishmanolysin [K01404; EC 3.4.24.36]
- GH5_03920 (94179376): leishmanolysin [K01404; EC 3.4.24.36]
- GH5_04938 (94180350): inhibitor of cysteine peptidase [K14475]

Name of this pathway: African trypanosomiasis - Leishmania sp. Ghana 2012 LV757
KEGG pathway leis05143
Class: Human Diseases > Infectious disease: parasitic
